# Monobactam biosynthesis - Enterobacter sp. PGRG2
KEGG pathway enj00261
Organism: Enterobacter sp. PGRG2 (Prokaryotes > Bacteria > Enterobacteria > Enterobacter)
The steps and any description are KEGG's general ones. This genome's genes are matched to them by orthology.
Class: Metabolism > Biosynthesis of other secondary metabolites

Monobactams are beta-lactam antibiotics containing a monocyclic beta-lactam nucleus, which is structurally different from penicillin and cephalosporin core structures with another fused ring. This diagram shows biosynthesis of nocardicin A, a naturally occurring monobactam, via the pentapeptide formed by condensation of L-4-hydroxyphenylglycine (L-pHPG), L-arginine and L-serine. Other naturally occurring monobactams are also shown but the biosynthetic pathway is not yet fully characterized. Sulfazecin and other 3-aminomonobactamic acid derivatives are derived from serine or threonine, and tabtoxinine-beta-lactam is a phytotoxin. Aztreonam, a synthetic monobactam originally isolated as SQ 26,180 from Chromobacterium violaceum, is the first clinically used monobactam.

## Reactions
* L-Aspartate => 4-Phospho-L-aspartate. ATP + L-Aspartate <=> ADP + 4-Phospho-L-aspartate (R00480, EC 2.7.2.4). Catalysed by aspartate kinase: lysC (QRD42_06350); bifunctional aspartokinase / homoserine dehydrogenase 1: thrA (QRD42_07900); bifunctional aspartokinase / homoserine dehydrogenase 2: QRD42_05460.
* Sulfate => Adenylyl sulfate. ATP + Sulfate <=> Diphosphate + Adenylyl sulfate (R00529, EC 2.7.7.4). Catalysed by sulfate adenylyltransferase subunit 1: cysN (QRD42_00585); sulfate adenylyltransferase subunit 2: cysD (QRD42_00590).
* Pyruvate + L-Aspartate 4-semialdehyde => (2S,4S)-4-Hydroxy-2,3,4,5-tetrahydrodipicolinate. L-Aspartate 4-semialdehyde + Pyruvate <=> (2S,4S)-4-Hydroxy-2,3,4,5-tetrahydrodipicolinate + H2O (R10147, EC 4.3.3.7). Catalysed by 4-hydroxy-tetrahydrodipicolinate synthase: dapA (QRD42_18820).
* (2S,4S)-4-Hydroxy-2,3,4,5-tetrahydrodipicolinate => 2,3,4,5-Tetrahydrodipicolinate. 2,3,4,5-Tetrahydrodipicolinate + NAD+ + H2O <=> (2S,4S)-4-Hydroxy-2,3,4,5-tetrahydrodipicolinate + NADH + H+ (R04198, EC 1.17.1.8). Catalysed by 4-hydroxy-tetrahydrodipicolinate reductase: dapB (QRD42_08055).
* (2S,4S)-4-Hydroxy-2,3,4,5-tetrahydrodipicolinate => 2,3,4,5-Tetrahydrodipicolinate. 2,3,4,5-Tetrahydrodipicolinate + NADP+ + H2O <=> (2S,4S)-4-Hydroxy-2,3,4,5-tetrahydrodipicolinate + NADPH + H+ (R04199, EC 1.17.1.8). Catalysed by 4-hydroxy-tetrahydrodipicolinate reductase: dapB.

## Other genes on the map
* asd (QRD42_03635): (GenBank) aspartate-semialdehyde dehydrogenase [K00133; EC 1.2.1.11]
